Lysine biosynthesis in Dolosicoccus paucivorans
Subsystem of 84521.17 (emmamglass/ProbioticsAndWomensHealth), a genome-scale metabolic model of Dolosicoccus paucivorans. It holds 11 reactions and 14 genes.
The model file names no subsystems; reactions are grouped by the subsystem or pathway that their identifiers have in BiGG, VMH, KEGG or MetaCyc, so a group may be only a fragment of its pathway.
Gene identifiers with a prefix, such as dor:Desor_4581, appear to be sequence matches in KEGG and can belong to other species.

1. 2-Aminoadipic Aminotransferase (rxn17384_c), EC 2.6.1.39
   L-2-Aminoadipate + 2-Oxoglutarate <=> 2-Oxoadipate + L-Glutamate  (cytosol)
   Genes: dor:Desor_4581 or dml:Dmul_28110

2. N-Succinyl-L-2,6-Diaminoheptanedioate:2-Oxoglutarate Amino-Transferase (rxn03087_c), EC 2.6.1.17
   2-Oxoglutarate + N-Succinyl-L-2,6-diaminopimelate <=> L-Glutamate + N-Succinyl-L-2-amino-6-oxopimelate  (cytosol)

3. Succinyl-Coa:2,3,4,5-Tetrahydropyridine-2,6-Dicarboxylate N-Succinyltransferase (rxn03031_c), EC 2.3.1.117
   H2O + Succinyl-CoA + tetrahydrodipicolinate <=> N-Succinyl-L-2-amino-6-oxopimelate + CoA  (cytosol)

4. (S)-2,3,4,5-tetrahydropyridine-2,6-dicarboxylate:NAD(P)+ oxidoreductase (rxn27816_c), EC 1.3.1.26
   tetrahydrodipicolinate + NAD <=> Dihydrodipicolinate + NADH + H+  (cytosol)
   Genes: cck:Ccar_06270

5. (S)-2,3,4,5-tetrahydropyridine-2,6-dicarboxylate:NAD(P)+ oxidoreductase (rxn27815_c), EC 1.3.1.26
   NADP + tetrahydrodipicolinate <=> NADPH + H+ + Dihydrodipicolinate  (cytosol)
   Genes: cck:Ccar_06270

6. N-Succinyl-LL-2,6-diaminoheptanedioate amidohydrolase (rxn01973_c), EC 3.5.1.18
   N-Succinyl-L-2,6-diaminopimelate + H2O <=> LL-2,6-Diaminopimelate + Succinate  (cytosol)
   Genes: stl:stu1127 or asan:AWM72_03545 or myv:G155_27995

7. LL-2,6-Diaminoheptanedioate 2-epimerase (rxn01974_c), EC 5.1.1.7
   LL-2,6-Diaminopimelate <=> meso-2,6-Diaminopimelate  (cytosol)

8. DAP-decarboxylase (rxn27788_c), EC 4.1.1.20
   meso-2,6-Diaminopimelate + H+ => L-Lysine + CO2  (cytosol)
   Genes: aun:AWM73_03610 or caer:CSV91_01285

9. Udp-N-Acetylmuramoyl-L-Alanyl-D-Glutamate:(L)-Meso-2,6-Diaminoheptanedioate Gamma-Ligase (Adp-Forming) (rxn02011_c), EC 6.3.2.13
   UDP-N-acetylmuramoyl-L-alanyl-D-glutamate + ATP + meso-2,6-Diaminopimelate => UDP-N-acetylmuramoyl-L-alanyl-D-gamma-glutamyl-meso-2-6-diaminopimelate + ADP + Phosphate + H+  (cytosol)
   Genes: adc:FOC79_01185

10. UDP-N-acetylmuramoyl-L-alanyl-D-glutamyl-meso-2,6-diaminopimeloyl-D-alanyl-D-alanine synthetase (rxn13914_c), EC 6.3.2.10, 6.3.2.15
   Ala-Ala + ATP + UDP-N-acetylmuramoyl-L-alanyl-D-gamma-glutamyl-meso-2-6-diaminopimelate <=> UDP-N-acetylmuramoyl-L-alanyl-D-glutamyl-6-carboxy-L-lysyl-D-alanyl- D-alanine + ADP + Phosphate + H+  (cytosol)
   Genes: halk:CUU95_12670 or mmc:Mmcs_4665 or adc:FOC79_06515 or slac:SKTS_14590

11. meso-2,6-diaminoheptanedioate:NADP+ oxidoreductase (deaminating) (rxn01991_c), EC 1.4.1.16
   H2O + NADP + meso-2,6-Diaminopimelate <=> L-2-Amino-6-oxopimelate + NADPH + NH3 + H+  (cytosol)
   Genes: jpo:G7058_05260